Propanoate metabolism in Prevotella nigrescens F0103
Subsystem of 702439.159 (emmamglass/PATHGENN), a genome-scale metabolic model of Prevotella nigrescens F0103. It holds 3 reactions and 3 genes.
The model file names no subsystems; reactions are grouped by the subsystem or pathway that their identifiers have in BiGG, VMH, KEGG or MetaCyc, so a group may be only a fragment of its pathway.
The model names genes by KEGG entries, such as pit:PIN17_A0745. These are probably homologs, not this organism's own genes.

1. ATP:propanoate phosphotransferase (rxn28091_c), EC 2.7.2.1, 2.7.2.15
   Propionate + ATP ⇌ ADP + Propionyl phosphate  (cytosol)
   Genes: pit:PIN17_A0745

2. PTAALT-RXN (rxn28107_c), EC 2.3.1.-, 2.3.1.222, 2.3.1.8
   Phosphate + Propionyl-CoA ⇌ Propionyl phosphate + CoA  (cytosol)
   Genes: pit:PIN17_A0746

3. 2-Oxobutanoate formate lyase (rxn35425_c), EC 2.3.1.-, 2.3.1.54
   CoA + 2-Oxobutyrate ⇌ Formate + Propionyl-CoA  (cytosol)
   Genes: pit:PIN17_0386